290847.5 (emmamglass/PATHGENN): Aminoacyl-tRNA biosynthesis
Organism: Helicobacter pylori 51
21 reactions and 26 genes.
The model file names no subsystems; reactions are grouped by the subsystem or pathway that their identifiers have in BiGG, VMH, KEGG or MetaCyc, so a group may be only a fragment of its pathway.
Identifiers like hpd:KHP_0898 are KEGG genes, often of other species, which seem to stand in for this genome's matching genes.

reaction | equation | compartment | EC | gene rule | PMID
Glycine:tRNA(Gly) ligase (AMP-forming) | Glycine + tRNA(Gly) + ATP ⇌ Glycyl-tRNA(Gly) + PPi + AMP + H+ | cytosol | 6.1.1.14 | hpd:KHP_0898 or hpd:KHP_0905 | -
Arginyl-tRNA synthetase | tRNA(Arg) + ATP + L-Arginine ⇌ L-Arginyl-tRNA + PPi + AMP + H+ | cytosol | 6.1.1.19 | hpd:KHP_0312 | -
Alanine---Trna Ligase | tRNA(Ala) + ATP + L-Alanine ⇌ L-Alanyl-tRNA + PPi + AMP + H+ | cytosol | 6.1.1.7 | hpd:KHP_1137 | -
L-Phenylalanine:tRNA(Ala) ligase (AMP-forming) | L-Phenylalanine + tRNA(Phe) + ATP ⇌ L-Phenylalanyl-tRNA(Phe) + PPi + AMP + H+ | cytosol | 6.1.1.20 | hpd:KHP_0954 or hpo:HMPREF4655_21241 | -
L-Serine:tRNA(Ser) ligase (AMP-forming) | tRNA(Ser) + ATP + L-Serine ⇌ L-Seryl-tRNA(Ser) + PPi + AMP + 2 H+ | cytosol | 6.1.1.11 | hpd:KHP_1331 | -
L-Threonine:tRNA(Thr) ligase (AMP-forming) | L-Threonine + tRNA(Thr) + ATP ⇌ L-Threonyl-tRNA(Thr) + PPi + AMP + 2 H+ | cytosol | 6.1.1.3 | hpd:KHP_0123 | -
Histidyl-tRNA synthetase | L-Histidine + tRNA(His) + ATP ⇌ L-Histidyl-tRNA(His) + PPi + AMP + H+ | cytosol | 6.1.1.21 | hpd:KHP_1086 | -
Aspartyl-tRNA synthetase | tRNA(Asp) + ATP + L-Aspartate ⇌ L-Aspartyl-tRNA(Asp) + PPi + AMP + H+ | cytosol | 6.1.1.12, 6.1.1.23 | hpd:KHP_0703 | -
L-Tryptophan -tRNA(Trp) ligase (AMP-forming) | L-Tryptophan + tRNA(Trp) + ATP ⇌ L-Tryptophanyl-tRNA(Trp) + PPi + AMP + H+ | cytosol | 6.1.1.2 | hpd:KHP_1149 | -
L-Tyrosine:tRNA(Tyr) ligase (AMP-forming) | L-Tyrosine + tRNA(Tyr) + ATP ⇌ L-Tyrosyl-tRNA(Tyr) + PPi + AMP + H+ | cytosol | 6.1.1.1 | hpd:KHP_0553 or mbc:MYB_02065 | -
Isoleucyl-tRNA synthetase | L-Isoleucine + tRNA(Ile) + ATP ⇌ L-Isoleucyl-tRNA(Ile) + PPi + AMP + H+ | cytosol | 6.1.1.5 | hpd:KHP_1273 or gxl:H845_2502 | -
L-Cysteine:tRNA(Cys) ligase (AMP-forming) | tRNA(Cys) + ATP + L-Cysteine ⇌ L-Cysteinyl-tRNA(Cys) + PPi + AMP + H+ | cytosol | 6.1.1.16 | hpd:KHP_0832 | -
L-Leucine:tRNA(Leu) ligase (AMP-forming) | tRNA(Leu) + ATP + L-Leucine ⇌ L-Leucyl-tRNA + PPi + AMP + H+ | cytosol | 6.1.1.4 | hpd:KHP_1415 | -
L-Lysine:tRNALys ligase (AMP-forming) | tRNA(Lys) + ATP + L-Lysine ⇌ L-Lysyl-tRNA + PPi + AMP | cytosol | 6.1.1.6 | heu:HPPN135_00915 or ahk:NCTC10172_01115 | -
L-Methionine:tRNAMet ligase (AMP-forming) | tRNA(Met) + ATP + L-Methionine ⇌ PPi + AMP + H+ + L-Methionyl-tRNA | cytosol | 6.1.1.10 | hpd:KHP_0942 | -
L-Proline:tRNA(Pro) ligase (AMP-forming) | tRNA(Pro) + ATP + L-Proline ⇌ L-Prolyl-tRNA(Pro) + PPi + AMP + 2 H+ | cytosol | 6.1.1.15 | hpd:KHP_0237 | -
L-Valine:tRNAVal ligase (AMP-forming) | tRNA(Val) + ATP + L-Valine ⇌ L-Valyl-tRNA(Val) + PPi + AMP + H+ | cytosol | 6.1.1.9 | hpd:KHP_1049 | -
Asparaginyl-Trna Synthetase, Miotchondrial | ATP + L-Asparagine + tRNA(Asn) ⇌ PPi + AMP + H+ + Asn-tRNA(Asn) | cytosol | 6.1.1.22 | - | -
Asp-tRNA(Asn):L-glutamine amido-ligase (ADP-forming) | Asn-tRNA(Asn) + ADP + Phosphate + L-Glutamate + 2 H+ ⇌ Asp-tRNA(Asn) + H2O + ATP + L-Glutamine | cytosol | 6.3.5.6 | hpd:KHP_0908 or hpd:KHP_0663 or hpd:KHP_0497 | -
Glu-Trna(Gln):L-Glutamine Amido-Ligase(Adp-Forming) | Glu-tRNA(Gln) + H2O + ATP + L-Glutamine ⇌ Gln-tRNA(Gln) + ADP + Phosphate + L-Glutamate + H+ | cytosol | 6.3.5.7 | hpd:KHP_0908 or hpd:KHP_0663 or hpd:KHP_0497 | -
Glutamate-Trna Ligase (Glutamyl-Trna Synthetase) (Glurs), Putative | tRNA(Gln) + ATP + L-Glutamate ⇌ PPi + AMP + Glu-tRNA(Gln) | cytosol | 6.1.1.24 | hpd:KHP_0678 | -